Metapenta model (FLAGlab/MetaPeNTACore): Vitamin B6 metabolism
Organism: an organism or community that the file does not name
14 reactions.
The model file names no subsystems; reactions are grouped by the subsystem or pathway that their identifiers have in BiGG, VMH, KEGG or MetaCyc, so a group may be only a fragment of its pathway.

1. pyridoxine:NADP+ 4-oxidoreductase
   Pyridoxine; + NADP+; ⇌ Pyridoxal + NADPH; + H+;

2. pyridoxal-5'-phosphate phosphohydrolase
   Pyridoxal phosphate; + H2O; ⇌ Pyridoxal + Orthophosphate;

3. pyridoxine-5'-phosphate phosphohydrolase
   Pyridoxine; + Orthophosphate; ⇌ Pyridoxine phosphate; + H2O;

4. pyridoxamine-5'-phosphate:oxygen oxidoreductase (deaminating)
   Pyridoxamine phosphate; + H2O; + Oxygen; ⇌ Pyridoxal phosphate; + Ammonia; + Hydrogen peroxide;

5. pyridoxamine:oxygen oxidoreductase (deaminating)
   Pyridoxamine; + H2O; + Oxygen; ⇌ Pyridoxal + Ammonia; + Hydrogen peroxide;

6. pyridoxine 5'-phosphate:oxygen oxidoreductase
   Pyridoxine phosphate; + Oxygen; ⇌ Hydrogen peroxide; + Pyridoxal phosphate;

7. ATP:pyridoxal 5'-phosphotransferase
   ATP; + Pyridoxal ⇌ ADP; + Pyridoxal phosphate;

8. ATP:pyridoxine 5'-phosphotransferase
   ATP; + Pyridoxine; ⇌ ADP; + Pyridoxine phosphate;

9. ATP:pyridoxal 5'-phosphotransferase
   ATP; + Pyridoxamine; ⇌ ADP; + Pyridoxamine phosphate;

10. pyridoxamine-5'-phosphate phosphohydrolase
   Pyridoxamine; + Orthophosphate; ⇌ Pyridoxamine phosphate; + H2O;

11. O-phospho-4-hydroxy-L-threonine phospho-lyase (adding water)
   O-Phospho-4-hydroxy-L-threonine; + H2O; ⇌ 4-Hydroxy-L-threonine; + Orthophosphate;

12. D-ribulose 5-phosphate,D-glyceraldehyde 3-phosphate pyridoxal 5'-phosphate-lyase
   D-Glyceraldehyde 3-phosphate; + D-Ribulose 5-phosphate + L-Glutamine; ⇌ Pyridoxal phosphate; + L-Glutamate; + Orthophosphate; + 3 H2O;

13. O-phospho-4-hydroxy-L-threonine:2-oxoglutarate aminotransferase
   O-Phospho-4-hydroxy-L-threonine; + 2-Oxoglutarate; ⇌ 2-Oxo-3-hydroxy-4-phosphobutanoate; + L-Glutamate;

14. pyridoxine:oxygen oxidoreductase (deaminating)
   Pyridoxine; + Oxygen; ⇌ Pyridoxal + Hydrogen peroxide;